Reactions with no subsystem in an organism or community that the file does not name
Subsystem of ModelinRefCondition_pre8 (SystemsBioinformatics/cbmpy), a genome-scale metabolic model of an organism or community that the file does not name. It holds 47 reactions.

1. BiomassLipid
   0.13211 Digalactosyl-diacylglycerol(n-C16) + 0.009757 Digalactosyl-diacylglycerol(n-C16_1) + 0.00226 Digalactosyl-diacylglycerol(n-C18_0) + 0.002953 Digalactosyl-diacylglycerol(n-C18_1) + 0.002953 Digalactosyl-diacylglycerol(n-C18_1) + 0.033727 Digalactosyl-diacylglycerol(n-C18_2) + 0.073361 Digalactosyl-diacylglycerol(n-C18_3) + 0.000963 Digalactosyl-diacylglycerol(n-C18_3) + 0.00398 Digalactosyl-diacylglycerol(n-C18_4) + 0.192938 1,2-Diacyl-3-beta-D-galactosyl-sn-glycerol (n-C16) + 0.01123 1,2-Diacyl-3-beta-D-galactosyl-sn-glycerol (n-C16_1) + 0.000497 1,2-Diacyl-3-beta-D-galactosyl-sn-glycerol (n-C18_0) + 0.004602 1,2-Diacyl-3-beta-D-galactosyl-sn-glycerol (n-C18_1) + 0.004602 1,2-Diacyl-3-beta-D-galactosyl-sn-glycerol (n-C18_1) + 0.061434 1,2-Diacyl-3-beta-D-galactosyl-sn-glycerol (n-C18_2) + 0.091587 1,2-Diacyl-3-beta-D-galactosyl-sn-glycerol (n-C18_3) + 0.00046 1,2-Diacyl-3-beta-D-galactosyl-sn-glycerol (n-C18_3) + 0.002761 1,2-Diacyl-3-beta-D-galactosyl-sn-glycerol (n-C18_4) + 0.05087 Phosphatidylglycerol (dihexadecanoyl, n-C16_0) + 0.000867 Phosphatidylglycerol (dihexadec-9-enoyl, n-C16_1) + 0.001744 Phosphatidylglycerol (dioctadecanoyl, n-C18_0) + 0.003246 Phosphatidylglycerol (dioctadec-9-enoyl, n-C18_1) + 0.003246 Phosphatidylglycerol (dioctadec-enoyl, n-C18_1) + 0.032967 Phosphatidylglycerol (dioctadec-9-12-dienoyl, n-C18_2) + 6e-06 Phosphatidylglycerol (dioctadec-6-9-12-trienoyl, n-C18_3) + 0.008236 Phosphatidylglycerol (dioctadec-9-12-15-trienoyl, n-C18_3) + 6e-06 Phosphatidylglycerol (dioctadec-6-9-12-15-tetraenoyl, n-C18_4) + 0.151958 Sulfoquinovosyldiacylglycerol (n-C16_0) + 0.017555 Sulfoquinovosyldiacylglycerol (n-C16_1) + 0.003336 Sulfoquinovosyldiacylglycerol (n-C18_0) + 0.01952 Sulfoquinovosyldiacylglycerol (n-C18_1) + 0.01952 Sulfoquinovosyldiacylglycerol (n-C18_1) + 0.051887 Sulfoquinovosyldiacylglycerol (n-C18_2) + 0.001606 Sulfoquinovosyldiacylglycerol (n-C18_3) + 0.002224 Sulfoquinovosyldiacylglycerol (n-C18_3) + 6e-06 Sulfoquinovosyldiacylglycerol (n-C18_4) → Biomass Lipid  (cytosol)

2. BiomassMixo
   4.60008 Biomass Protein [cytosol] + 0.100827 Biomass DNA [cytosol] + 0.530238 Biomass RNA [cytosol] + 0.025228 Biomass Peptidoglycan [periplasm] + 0.025228 Biomass LPS [cytosol] + 0.157195 Biomass Lipid [cytosol] + 0.0684302 Biomass Soluble Pool [cytosol] + 0.232742 Biomass Ion [cytosol] + 0.0109472 Biomass Pigment [cytosol] + 16.8801 ATP [cytosol] + 12.28 H2O [cytosol] → 16.8801 ADP [cytosol] + 16.8801 H+ [cytosol] + 16.8725 Phosphate [cytosol]

3. BiomassHetero
   4.60008 Biomass Protein [cytosol] + 0.100827 Biomass DNA [cytosol] + 0.530238 Biomass RNA [cytosol] + 0.025228 Biomass Peptidoglycan [periplasm] + 0.025228 Biomass LPS [cytosol] + 0.157195 Biomass Lipid [cytosol] + 0.0684302 Biomass Soluble Pool [cytosol] + 0.232742 Biomass Ion [cytosol] + 0.0109472 Biomass Pigment [cytosol] + 17.7001 ATP [cytosol] + 13.1 H2O [cytosol] → 17.7001 ADP [cytosol] + 17.7001 H+ [cytosol] + 17.6925 Phosphate [cytosol]

4. BiomassAuto
   4.60008 Biomass Protein [cytosol] + 0.100827 Biomass DNA [cytosol] + 0.530238 Biomass RNA [cytosol] + 0.025228 Biomass Peptidoglycan [periplasm] + 0.025228 Biomass LPS [cytosol] + 0.157195 Biomass Lipid [cytosol] + 0.0684302 Biomass Soluble Pool [cytosol] + 0.232742 Biomass Ion [cytosol] + 0.0109472 Biomass Pigment [cytosol] + 0.21031 Biomass Glycogen [cytosol] + 31.8401 ATP [cytosol] + 27.24 H2O [cytosol] → 31.8401 ADP [cytosol] + 31.8401 H+ [cytosol] + 31.8325 Phosphate [cytosol]

5. BiomassGlycogen
   Glycogen → Biomass Glycogen  (cytosol)

6. DNA (cytosine-5-)-methyltransferase
   S-Adenosyl-L-methionine + DNA → H+ + S-Adenosyl-L-homocysteine + DNA 5-methylcytosine  (cytosol)

7. hydroxypyruvate reductase (NADH)
   H+ + NADH + Hydroxypyruvate → NAD+ + (R)-Glycerate  (cytosol)

8. aldehyde dehydrogenase (acetaldehyde, NAD)
   NAD+ + H2O + Acetaldehyde ⇌ 2 H+ + NADH + Acetate  (cytosol)

9. ornithine transacetylase reversible
   L-Glutamate + N2-Acetyl-L-ornithine ⇌ N-Acetyl-L-glutamate + Ornithine  (cytosol)

10. MNXR6118
   dTDPglucose ⇌ dTDPgalactose  (cytosol)

11. MNXR33817
   CTP + D-Glucose 1-phosphate + H+ → CDPglucose + Diphosphate  (cytosol)

12. acetohydroxy acid isomeroreductase
   H+ + NADPH + (S)-2-Acetolactate → NADP+ + (R)-2,3-Dihydroxy-3-methylbutanoate  (cytosol)

13. acetyl-CoA carboxylase, reversible reaction
   ATP + Acetyl-CoA + Bicarbonate ⇌ ADP + H+ + Malonyl-CoA + Phosphate  (cytosol)

14. BiomassSolubleP
   0.309673 Chlorophyll a + 0.0032588 5-Methyltetrahydrofolate + 0.000782257 Undecaprenyl diphosphate + 0.0985574 Spermidine + 0.0240303 Phylloquinone + 0.00143602 Succinyl-CoA + 0.00326318 5,10-Methylenetetrahydrofolate + 0.0032588 Reduced glutathione + 0.0032588 Heme O + 0.0032588 Heme A + 0.00326362 Protoheme + 0.00326318 FAD + 0.0032588 S-Adenosyl-L-methionine + 0.000652738 NADH + 0.0261098 NAD+ + 0.0048955 NADPH + 0.00163188 NADP+ + 0.00407715 Acetyl-CoA + 0.000456918 Malonyl-CoA + 0.00244775 CoA + 0.00326362 Riboflavin + 0.0032588 Adenosylcobalamin + 0.486189 Putrescine + 0.0032588 10-Formyltetrahydrofolate + 0.00326362 5,6,7,8-Tetrahydrofolate + 0.0032588 chorismate → Biomass Soluble Pool  (cytosol)

15. B-ketotiolase
   2 Acetyl-CoA → Acetoacetyl-CoA + CoA  (cytosol)

16. thiamine-phosphate kinase
   ATP + Thiamin monophosphate ⇌ ADP + Thiamine diphosphate  (cytosol)

17. MNXR7081
   5-Guanidino-2-oxopentanoate → 4-Guanidinobutanal + CO2  (cytosol)

18. 1-(5-phosphoribosyl)-5-[(5-phosphoribosylamino)methylideneamino)imidazole-4-carboxamide isomerase (irreversible)
   1-(5-Phosphoribosyl)-5-[(5-phosphoribosylamino)methylideneamino]imidazole-4-carboxamide → 5-[(5-phospho-1-deoxyribulos-1-ylamino)methylideneamino]-1-(5-phosphoribosyl)imidazole-4-carboxamide  (cytosol)

19. ferredoxin_thioredoxin reductase, EC 1.8.7.2
   2 H+ + 2 Reduced ferredoxin + Oxidized thioredoxin → 2 Oxidized ferredoxin + Reduced thioredoxin  (cytosol)

20. 23BDD
   R-Acetoin + NADPH + H+ ⇌ NADP+ + butane-2,3-diol  (cytosol)

21. ketol-acid reductoisomerase (2-Aceto-2-hydroxybutanoate)
   H+ + NADPH + (S)-2-Aceto-2-hydroxybutanoate → NADP+ + (R)-2,3-Dihydroxy-3-methylpentanoate  (cytosol)

22. MNXR15637
   5,10-Methenyltetrahydrofolate + N1-(5-Phospho-D-ribosyl)glycinamide + H2O → 2 H+ + 5,6,7,8-Tetrahydrofolate + N2-Formyl-N1-(5-phospho-D-ribosyl)glycinamide  (cytosol)

23. MNXR33992
   H2O + L-Glutamate + H+ + 2,3,4,5-Tetrahydrodipicolinate → LL-2,6-Diaminoheptanedioate + 2-Oxoglutarate  (cytosol)

24. ACONT1
   Citrate ⇌ H2O + cis-Aconitate  (cytosol)

25. ACONT2
   cis-Aconitate + H2O ⇌ Isocitrate  (cytosol)

26. shikimate dehydrogenase
   H+ + NADPH + 3-Dehydroshikimate → NADP+ + Shikimate  (cytosol)

27. Glycolate oxidase (nadh)
   NAD+ + Glycolate → H+ + NADH + Glyoxylate  (cytosol)

28. serine-glyoxilate aminotransferase(2)
   L-Alanine + Glyoxylate ⇌ Pyruvate + Glycine  (cytosol)

29. BiomassProtein
   0.0849442 L-Alanine + 0.050423 L-Arginine + 0.0405602 L-Asparagine + 0.050323 L-Aspartate + 0.00996374 L-Cysteine + 0.0556556 L-Glutamine + 0.0605881 L-Glutamate + 0.0738726 Glycine + 0.018619 L-Histidine + 0.0628011 L-Isoleucine + 0.114131 L-Leucine + 0.0418688 L-Lysine + 0.0196255 L-Methionine + 0.040158 L-Phenylalanine + 0.0513274 L-Proline + 0.0580707 L-Serine + 0.0549512 L-Threonine + 0.0154991 L-Tryptophan + 0.0291865 L-Tyrosine + 0.0674315 L-Valine + 4.32 ATP + 4.32 H2O → 4.32 ADP + 4.32 Phosphate + 4.32 H+ + Biomass Protein  (cytosol)

30. L-alanine dehydrogenase
   H+ + NADH + Pyruvate + Ammonium → NAD+ + H2O + L-Alanine  (cytosol)

31. Acetyl-CoA ACP transacylase
   acyl carrier protein + Acetyl-CoA ⇌ CoA + Acetyl-ACP  (cytosol)

32. Glucose-6-phosphate isomerase (2)
   D-Glucose 6-phosphate ⇌ D-Fructose 6-phosphate  (cytosol)

33. protochlorophyllide oxidoreductase
   H+ + NADPH + Protochlorophyllide → NADP+ + Chlorophyllide a  (cytosol)

34. BiomassIon
   0.726986 potassium + 0.0488094 Ammonium + 0.0325395 magnesium + 0.0193863 Calcium + 0.0292857 Fe2+ + 0.0292857 Fe3+ + 0.0129242 Cu2+ + 0.0130144 Mn2+ + 0.0130157 Molybdate + 0.0130157 Co2+ + 0.0129242 Zinc + 0.0162712 Sulfate + 0.0162712 Phosphate + 0.0162712 Sodium → Biomass Ion  (cytosol)

35. dihydoorotic acid dehydrogenase
   O2 + (S)-Dihydroorotate ⇌ Hydrogen peroxide + Orotate  (cytosol)

36. threonine-phosphate synthase
   ATP + L-Threonine → ADP + H+ + L-Threonine O-3-phosphate  (cytosol)

37. 3-phosphoshikimate 1-carboxyvinyltransferase, irreversible
   Phosphoenolpyruvate + Shikimate 5-phosphate → Phosphate + 5-O-(1-Carboxyvinyl)-3-phosphoshikimate  (cytosol)

38. BiomassDNA
   0.260952 dATP + 0.23825 dCTP + 0.238944 dGTP + 0.261854 dTTP + 3.36 ATP + 3.36 H2O → 3.36 ADP + 3.36 Phosphate + 3.36 H+ + Diphosphate + Biomass DNA  (cytosol)

39. L-Arginine deiminase
   H2O + L-Arginine → Ammonium + L-Citrulline  (cytosol)

40. BiomassRNA
   2.66686 ATP + 0.259035 UTP + 0.234046 CTP + 0.250058 GTP + 2.41 H2O → 2.41 ADP + 2.41 Phosphate + 2.41 H+ + Diphosphate + Biomass RNA  (cytosol)

41. O-Acetyl-L-homoserine acetate-lyase (adding methanethiol)
   Hydrogen sulfide + O Acetyl L homoserine → H+ + Acetate + L-Homocysteine  (cytosol)

42. BiomassLPS
   Lipid A Disaccharide → Biomass LPS  (cytosol)

43. 3-hydroxyisobutyrate dehydrogenase
   NAD+ + 3-Hydroxy-2-methylpropanoate → H+ + NADH + (S)-Methylmalonate semialdehyde  (cytosol)

44. BiomassPigment
   0.147453 gamma-Carotene + 0.31261 beta-Carotene + 0.265419 Zeaxanthin + 0.230031 Echinenone + 0.00132253 gamma-Tocopherol + 0.0240463 alpha-Tocopherol + 0.0204399 delta-Tocopherol + 0.00132253 beta-Tocopherol → Biomass Pigment  (cytosol)

45. deoxyadenylate kinase
   ATP + dAMP ⇌ ADP + dADP  (cytosol)

46. glyceraldehyde-3-phosphate dehydrogenase
   NAD+ + Phosphate + Glyceraldehyde 3-phosphate → H+ + NADH + 3-Phospho-D-glyceroyl phosphate  (cytosol)

47. dethiobiotin synthase
   ATP + CO2 + 7,8-Diaminononanoate ⇌ ADP + 3 H+ + Phosphate + Dethiobiotin  (cytosol)